Biosynthesis of cofactors - Spiroplasma syrphidicola
KEGG pathway ssyr01240
Organism: Spiroplasma syrphidicola (Prokaryotes > Bacteria > Mycoplasmatota > Spiroplasma)
Projected from a reference pathway through KEGG orthologs, so not all of it need apply to this organism.
Only part of this genome's gene assignments is listed here.
Class: Pathway map

## C1-unit interconversion, prokaryotes (module M00140, complete in this genome)
1. Tetrahydrofolate => 5,10-Methylenetetrahydrofolate. 5,10-Methylenetetrahydrofolate + Glycine + H2O <=> Tetrahydrofolate + L-Serine (R00945, EC 2.1.2.1). Catalysed by glycine hydroxymethyltransferase: glyA (SSYRP_v1c09710).
2. 5,10-Methylenetetrahydrofolate <=> 5,10-Methenyltetrahydrofolate. 5,10-Methylenetetrahydrofolate + NADP+ <=> 5,10-Methenyltetrahydrofolate + NADPH (R01220, EC 1.5.1.5). Catalysed by methylenetetrahydrofolate dehydrogenase (NADP+) / methenyltetrahydrofolate cyclohydrolase: folD (SSYRP_v1c06230).
3. 5,10-Methenyltetrahydrofolate <=> 10-Formyltetrahydrofolate. 5,10-Methenyltetrahydrofolate + H2O <=> 10-Formyltetrahydrofolate + H+ (R01655, EC 3.5.4.9). Catalysed by methylenetetrahydrofolate dehydrogenase (NADP+) / methenyltetrahydrofolate cyclohydrolase: folD.
4. 10-Formyltetrahydrofolate => Tetrahydrofolate. Tetrahydrofolate + Formate + ATP <=> ADP + Orthophosphate + 10-Formyltetrahydrofolate (R00943, EC 6.3.4.3). Catalysed by formate--tetrahydrofolate ligase: fhs (SSYRP_v1c06220).

## Coenzyme A biosynthesis, pantothenate => CoA (module M00120, complete in this genome)
1. Pantothenate => D-4'-Phosphopantothenate. Reaction R03018.
2. D-4'-Phosphopantothenate => (R)-4'-Phosphopantothenoyl-L-cysteine. CTP + D-4'-Phosphopantothenate + L-Cysteine <=> CMP + Diphosphate + (R)-4'-Phosphopantothenoyl-L-cysteine (R04231, EC 6.3.2.5). Catalysed by phosphopantothenoylcysteine decarboxylase / phosphopantothenate---cysteine ligase: dfp (SSYRP_v1c06190).
3. (R)-4'-Phosphopantothenoyl-L-cysteine => Pantetheine 4'-phosphate. (R)-4'-Phosphopantothenoyl-L-cysteine <=> Pantetheine 4'-phosphate + CO2 (R03269, EC 4.1.1.36). Catalysed by phosphopantothenoylcysteine decarboxylase / phosphopantothenate---cysteine ligase: dfp.
4. Pantetheine 4'-phosphate => Dephospho-CoA. ATP + Pantetheine 4'-phosphate <=> Diphosphate + Dephospho-CoA (R03035, EC 2.7.7.3). Catalysed by pantetheine-phosphate adenylyltransferase: coaD (SSYRP_v1c02000).
5. Dephospho-CoA => CoA. ATP + Dephospho-CoA <=> ADP + CoA (R00130, EC 2.7.1.24). Catalysed by dephospho-CoA kinase: coaE (SSYRP_v1c07610).

## Adenine ribonucleotide biosynthesis, IMP => ADP,ATP (module M00049, partly present)
1. IMP => N6-(1,2-Dicarboxyethyl)-AMP. GTP + IMP + L-Aspartate <=> GDP + Orthophosphate + N6-(1,2-Dicarboxyethyl)-AMP (R01135, EC 6.3.4.4). Catalysed by adenylosuccinate synthase: purA (SSYRP_v1c01850).
2. N6-(1,2-Dicarboxyethyl)-AMP => AMP. N6-(1,2-Dicarboxyethyl)-AMP <=> Fumarate + AMP (R01083, EC 4.3.2.2). Catalysed by adenylosuccinate lyase: purB (SSYRP_v1c01860).
3. AMP => ADP. ATP + AMP <=> 2 ADP (R00127, EC 2.7.4.3). Catalysed by adenylate kinase: adk (SSYRP_v1c02350).
4. ADP => ATP. Reaction R00331.

## Pyrimidine ribonucleotide biosynthesis, UMP => UDP/UTP,CDP/CTP (module M00052, partly present)
1. UMP <=> UDP. ATP + UMP <=> ADP + UDP (R00158, EC 2.7.4.22). Catalysed by uridylate kinase: pyrH (SSYRP_v1c03380).
2. UDP <=> UTP. Reaction R00156.
3. UTP => CTP. ATP + UTP + Ammonia <=> ADP + Orthophosphate + CTP (R00571, EC 6.3.4.2). Catalysed by CTP synthase: pyrG (SSYRP_v1c01840). Alternatively: ATP + UTP + L-Glutamine + H2O <=> ADP + Orthophosphate + CTP + L-Glutamate (R00573, EC 6.3.4.2). Catalysed by CTP synthase: pyrG.
4. CTP <=> CDP. Reaction R00570.

## Further reactions
* L-Glutamate => L-Glutamyl-tRNA(Glu). tRNA(Glu) + L-Glutamate + ATP <=> L-Glutamyl-tRNA(Glu) + Diphosphate + AMP (R05578, EC 6.1.1.24). Catalysed by nondiscriminating glutamyl-tRNA synthetase: gltX (SSYRP_v1c01810).
* GTP => 2,5-Diamino-6-(5-phospho-D-ribosylamino)pyrimidin-4(3H)-one. GTP + 4 H2O <=> Formate + 2,5-Diamino-6-(5-phospho-D-ribosylamino)pyrimidin-4(3H)-one + 2 Orthophosphate (R00425, EC 3.5.4.25). Catalysed by GTP cyclohydrolase II: ribBA (SSYRP_v1c07360).
* 5-Amino-6-(5'-phospho-D-ribitylamino)uracil => 5-Amino-6-(1-D-ribitylamino)uracil. 5-Amino-6-(5'-phospho-D-ribitylamino)uracil + H2O <=> 5-Amino-6-(1-D-ribitylamino)uracil + Orthophosphate (R07280, EC 3.1.3.104). Catalysed by 5-amino-6-(5-phospho-D-ribitylamino)uracil phosphatase: yitU (SSYRP_v1c08730).
* Riboflavin => FMN. ATP + Riboflavin <=> ADP + FMN (R00549, EC 2.7.1.26). Catalysed by riboflavin kinase / FMN adenylyltransferase: ribC (SSYRP_v1c06160).
* FMN => FAD. ATP + FMN <=> Diphosphate + FAD (R00161, EC 2.7.7.2). Catalysed by riboflavin kinase / FMN adenylyltransferase: ribC.
* Adenylyl-[sulfur-carrier protein] => Thiocarboxy-[sulfur-carrier protein]. [Enzyme]-S-sulfanylcysteine + Adenylyl-[sulfur-carrier protein] + Reduced acceptor <=> AMP + Thiocarboxy-[sulfur-carrier protein] + [Enzyme]-cysteine + Acceptor (R07461, EC 2.8.1.4). Catalysed by tRNA uracil 4-sulfurtransferase: thiI (SSYRP_v1c07980).
* Cob(II)yrinate a,c diamide => Adenosyl cobyrinate a,c diamide. 2 ATP + 2 Cob(II)yrinate a,c diamide + [Reduced NADPH---hemoprotein reductase] <=> 2 Triphosphate + 2 Adenosyl cobyrinate a,c diamide + [Oxidized NADPH---hemoprotein reductase] (R12184, EC 2.5.1.17). Catalysed by cob(I)alamin adenosyltransferase: btuR (SSYRP_v1c08790).
* Nicotinate D-ribonucleotide => Deamino-NAD+. ATP + Nicotinate D-ribonucleotide <=> Diphosphate + Deamino-NAD+ (R03005, EC 2.7.7.18). Catalysed by nicotinate-nucleotide adenylyltransferase: nadD (SSYRP_v1c05640).
* Deamino-NAD+ => NAD+. ATP + Deamino-NAD+ + Ammonia <=> AMP + Diphosphate + NAD+ (R00189, EC 6.3.1.5). Catalysed by NAD+ synthase: nadE (SSYRP_v1c06060).
* D-Fructose 6-phosphate => D-Mannose 6-phosphate. D-Mannose 6-phosphate <=> D-Fructose 6-phosphate (R00772, EC 5.3.1.8). Catalysed by mannose-6-phosphate isomerase: manA (SSYRP_v1c00850).
* Dihydropteroate => Dihydrofolate. ATP + Dihydropteroate + L-Glutamate <=> ADP + Orthophosphate + Dihydrofolate (R02237, EC 6.3.2.12, 6.3.2.17). Catalysed by dihydrofolate synthase / folylpolyglutamate synthase: folC (SSYRP_v1c01590).
* Dihydrofolate <=> Tetrahydrofolate. Tetrahydrofolate + NAD+ <=> Dihydrofolate + NADH + H+ (R00936, EC 1.5.1.3). Catalysed by dihydrofolate reductase: dfrA (SSYRP_v1c03730).
* Dihydrofolate <=> Tetrahydrofolate. Tetrahydrofolate + NADP+ <=> Dihydrofolate + NADPH + H+ (R00939, EC 1.5.1.3). Catalysed by dihydrofolate reductase: dfrA.
* Thiamine => Thiamin diphosphate. ATP + Thiamine <=> AMP + Thiamin diphosphate (R00619, EC 2.7.6.2). Catalysed by thiamine pyrophosphokinase: thiN (SSYRP_v1c08070).
* GTP => 7,8-Dihydroneopterin 3'-triphosphate. GTP + H2O <=> 7,8-Dihydroneopterin 3'-triphosphate + Formate (R00424, EC 3.5.4.16). Catalysed by GTP cyclohydrolase I: SSYRP_v1c03510.
* NAD+ => NADP+. ATP + NAD+ <=> ADP + NADP+ (R00104, EC 2.7.1.23). Catalysed by NAD+ kinase: ppnK (SSYRP_v1c08430).
* Dihydrofolate <=> Folate. Dihydrofolate + NAD+ <=> Folate + NADH + H+ (R02235, EC 1.5.1.3). Catalysed by dihydrofolate reductase: dfrA.
* Folate => Tetrahydrofolate. Tetrahydrofolate + 2 NAD+ <=> Folate + 2 NADH + 2 H+ (R00937, EC 1.5.1.3). Catalysed by dihydrofolate reductase: dfrA.
* Tetrahydrofolate <=> THF-L-glutamate. ATP + Tetrahydrofolate + L-Glutamate <=> ADP + Orthophosphate + THF-L-glutamate (R00942, EC 6.3.2.17). Catalysed by dihydrofolate synthase / folylpolyglutamate synthase: folC.
* Folate => Tetrahydrofolate. Tetrahydrofolate + 2 NADP+ <=> Folate + 2 NADPH + 2 H+ (R00940, EC 1.5.1.3). Catalysed by dihydrofolate reductase: dfrA.
* Dihydrofolate <=> Folate. Dihydrofolate + NADP+ <=> Folate + NADPH + H+ (R02236, EC 1.5.1.3). Catalysed by dihydrofolate reductase: dfrA.
* Enzyme N6-(dihydrolipoyl)lysine <=> Enzyme N6-(lipoyl)lysine. Enzyme N6-(dihydrolipoyl)lysine + NAD+ <=> Enzyme N6-(lipoyl)lysine + NADH + H+ (R07618, EC 1.8.1.4). Catalysed by dihydrolipoyl dehydrogenase: pdhD (SSYRP_v1c02950).
* L-Methionine => S-Adenosyl-L-methionine. Orthophosphate + Diphosphate + S-Adenosyl-L-methionine <=> ATP + L-Methionine + H2O (R00177, EC 2.5.1.6). Catalysed by S-adenosylmethionine synthetase: metK (SSYRP_v1c01250).
* Nicotinamide => Nicotinate. Nicotinamide + H2O <=> Nicotinate + Ammonia (R01268, EC 3.5.1.19). Catalysed by nicotinamidase/pyrazinamidase: pncA (SSYRP_v1c01750).
* Nicotinate => Nicotinate D-ribonucleotide. Nicotinate D-ribonucleotide + Diphosphate + ADP + Orthophosphate <=> Nicotinate + 5-Phospho-alpha-D-ribose 1-diphosphate + ATP + H2O + H+ (R01724, EC 6.3.4.21). Catalysed by nicotinate phosphoribosyltransferase: pncB (SSYRP_v1c09040).
* Cob(I)alamin => Cobamide coenzyme. ATP + Cob(I)alamin <=> Triphosphate + Cobamide coenzyme (R01492, EC 2.5.1.17). Catalysed by cob(I)alamin adenosyltransferase: btuR.
* Octanoic acid => [Lipoyl-carrier protein E2]-N6-octanoyl-L-lysine. ATP + Octanoic acid + Lipoyl-carrier protein E2 <=> [Lipoyl-carrier protein E2]-N6-octanoyl-L-lysine + AMP + Diphosphate (R12429, EC 6.3.1.20). Catalysed by lipoate---protein ligase: lplA (SSYRP_v1c02910).
* 7,8-Dihydrobiopterin => Tetrahydrobiopterin. Tetrahydrobiopterin + NADP+ <=> 7,8-Dihydrobiopterin + NADPH + H+ (R11765, EC 1.5.1.3). Catalysed by dihydrofolate reductase: dfrA.
* THF-polyglutamate <=> THF-polyglutamate. ATP + THF-polyglutamate(n) + L-Glutamate <=> ADP + Orthophosphate + THF-polyglutamate(n+1) (R04241, EC 6.3.2.17). Catalysed by dihydrofolate synthase / folylpolyglutamate synthase: folC.

## Modules complete in this genome
* C1-unit interconversion, prokaryotes (M00140)
* Coenzyme A biosynthesis, pantothenate => CoA (M00120)
